Biosynthesis of secondary metabolites - Neogale vison (American mink) (part 3 of 3)
KEGG pathway nvs01110
Organism: Neogale vison (American mink) (Eukaryotes > Animals > Mammals > Carnivora)
Projected from a reference pathway through KEGG orthologs, so not all of it need apply to this organism.

## Further reactions
  L-2-Aminoadipate 6-semialdehyde <=> N6-(L-1,3-Dicarboxypropyl)-L-lysine. N6-(L-1,3-Dicarboxypropyl)-L-lysine + NAD+ + H2O <=> L-Glutamate + L-2-Aminoadipate 6-semialdehyde + NADH + H+ (R02313, EC 1.5.1.9). Catalysed by alpha-aminoadipic semialdehyde synthase: AASS (122905024).
  N6-(L-1,3-Dicarboxypropyl)-L-lysine <=> L-Lysine. N6-(L-1,3-Dicarboxypropyl)-L-lysine + NADP+ + H2O <=> L-Lysine + 2-Oxoglutarate + NADPH + H+ (R00716, EC 1.5.1.8). Catalysed by alpha-aminoadipic semialdehyde synthase: AASS.
  L-2-Aminoadipate <=> L-2-Aminoadipate 6-semialdehyde. L-2-Aminoadipate 6-semialdehyde + NAD+ + H2O <=> L-2-Aminoadipate + NADH + H+ (R03102, EC 1.2.1.31). Catalysed by aldehyde dehydrogenase family 7 member A1: ALDH7A1.
  L-2-Aminoadipate <=> L-2-Aminoadipate 6-semialdehyde. L-2-Aminoadipate 6-semialdehyde + NADP+ + H2O <=> L-2-Aminoadipate + NADPH + H+ (R03103, EC 1.2.1.31). Catalysed by aldehyde dehydrogenase family 7 member A1: ALDH7A1.
  Cephalosporin C <=> (7R)-7-(5-Carboxy-5-oxopentanoyl)aminocephalosporinate. Cephalosporin C + H2O + Oxygen <=> (7R)-7-(5-Carboxy-5-oxopentanoyl)aminocephalosporinate + Ammonia + Hydrogen peroxide (R07400, EC 1.4.3.3). Catalysed by D-amino-acid oxidase: DAO (122903331).
  S-Adenosyl-L-methionine <=> S-Adenosylmethioninamine. S-Adenosyl-L-methionine + H+ <=> S-Adenosylmethioninamine + CO2 (R00178, EC 4.1.1.50). Catalysed by S-adenosylmethionine decarboxylase: AMD1 (122903590).
  L-Arginine <=> Urea + L-Ornithine. L-Arginine + H2O <=> L-Ornithine + Urea (R00551, EC 3.5.3.1). Catalysed by arginase: ARG2 (122894129), ARG1 (122899196), 122916352.
  L-Arginine <=> L-Citrulline. 2 L-Arginine + 4 Oxygen + 3 NADPH + 3 H+ <=> 2 Nitric oxide + 2 L-Citrulline + 3 NADP+ + 4 H2O (R00557, EC 1.14.13.39). Catalysed by nitric-oxide synthase, brain: NOS1 (122903384); nitric-oxide synthase, inducible: NOS2 (122907665); nitric-oxide synthase, endothelial: NOS3 (122905198).
  L-Arginine <=> Agmatine. L-Arginine <=> Agmatine + CO2 (R00566, EC 4.1.1.19). Catalysed by arginine decarboxylase: AZIN2 (122899719).
  Propanoyl-CoA <=> (S)-Methylmalonyl-CoA. ATP + Propanoyl-CoA + HCO3- <=> ADP + Orthophosphate + (S)-Methylmalonyl-CoA (R01859, EC 6.4.1.3). Catalysed by propionyl-CoA carboxylase alpha subunit: PCCA (122907218); propionyl-CoA carboxylase beta subunit: PCCB (122908919).
  Isocitrate <=> 2-Oxoglutarate. Isocitrate + NAD+ <=> 2-Oxoglutarate + CO2 + NADH + H+ (R00709, EC 1.1.1.41). Catalysed by isocitrate dehydrogenase (NAD+): IDH3A (122892885), IDH3G (122897634), 122912785, IDH3B (122916202).
  Isocitrate <=> Oxalosuccinate. Isocitrate + NADP+ <=> Oxalosuccinate + NADPH + H+ (R01899, EC 1.1.1.42). Catalysed by isocitrate dehydrogenase: IDH2 (122893168), IDH1 (122902250).
  Oxalosuccinate <=> 2-Oxoglutarate. Oxalosuccinate <=> 2-Oxoglutarate + CO2 (R00268, EC 1.1.1.42). Catalysed by isocitrate dehydrogenase: IDH2, IDH1.
  (S)-Malate <=> Fumarate. (S)-Malate <=> Fumarate + H2O (R01082, EC 4.2.1.2). Catalysed by fumarate hydratase, class II: FH (122918514).
  D-Glucose 1-phosphate <=> alpha-D-Glucose 6-phosphate (R00959, EC 5.4.2.2). Catalysed by phosphoglucomutase: PGM1 (122900045); phosphoglucomutase / phosphopentomutase: PGM2 (122889521).
  alpha-D-Glucose 6-phosphate <=> beta-D-Glucose 6-phosphate (R02739, EC 5.3.1.9). Catalysed by glucose-6-phosphate isomerase: 122890937, GPI (122911524).
  beta-D-Glucose 6-phosphate <=> D-Glucono-1,5-lactone 6-phosphate. beta-D-Glucose 6-phosphate + NADP+ <=> D-Glucono-1,5-lactone 6-phosphate + NADPH + H+ (R02736, EC 1.1.1.363, 1.1.1.49). Catalysed by glucose-6-phosphate 1-dehydrogenase: G6PD (122897562); hexose-6-phosphate dehydrogenase: H6PD (122899420).
  D-Glucono-1,5-lactone 6-phosphate <=> 6-Phospho-D-gluconate. D-Glucono-1,5-lactone 6-phosphate + H2O <=> 6-Phospho-D-gluconate (R02035, EC 3.1.1.31). Catalysed by 6-phosphogluconolactonase: PGLS (122909608); hexose-6-phosphate dehydrogenase: H6PD.
  6-Phospho-D-gluconate <=> D-Ribulose 5-phosphate. 6-Phospho-D-gluconate + NADP+ <=> D-Ribulose 5-phosphate + CO2 + NADPH + H+ (R01528, EC 1.1.1.44). Catalysed by 6-phosphogluconate dehydrogenase: PGD (122899436).
  6-Phospho-D-gluconate <=> D-Ribulose 5-phosphate. 6-Phospho-D-gluconate + NAD+ <=> D-Ribulose 5-phosphate + CO2 + NADH + H+ (R10221, EC 1.1.1.343). Catalysed by 6-phosphogluconate dehydrogenase: PGD.
  beta-D-Glucose 6-phosphate <=> D-Glucono-1,5-lactone 6-phosphate. beta-D-Glucose 6-phosphate + NAD+ <=> D-Glucono-1,5-lactone 6-phosphate + NADH + H+ (R10907, EC 1.1.1.363). Catalysed by glucose-6-phosphate 1-dehydrogenase: G6PD.
  alpha-D-Glucose 6-phosphate <=> beta-D-Fructose 6-phosphate (R02740, EC 5.3.1.9). Catalysed by glucose-6-phosphate isomerase: 122890937, GPI.
  alpha-D-Glucose 6-phosphate <=> D-Fructose 6-phosphate (R13199, EC 5.3.1.9). Catalysed by glucose-6-phosphate isomerase: 122890937, GPI.
  D-Glucose 1-phosphate <=> D-Glucose 6-phosphate (R08639, EC 5.4.2.2). Catalysed by phosphoglucomutase: PGM1.
  D-Glucose 6-phosphate <=> D-Glucose. ATP + D-Glucose <=> ADP + D-Glucose 6-phosphate (R00299, EC 2.7.1.1, 2.7.1.2). Catalysed by hexokinase: HK3 (122892422), HKDC1 (122900744), HK1 (122900745), HK2 (122915030); glucokinase: GCK (122905382).
  D-Glucono-1,5-lactone <=> D-Gluconic acid. D-Glucono-1,5-lactone + H2O <=> D-Gluconic acid (R01519, EC 3.1.1.17). Catalysed by gluconolactonase: RGN (122897075).
  D-Gluconic acid <=> 6-Phospho-D-gluconate. ATP + D-Gluconic acid <=> ADP + 6-Phospho-D-gluconate (R01737, EC 2.7.1.12). Catalysed by gluconokinase: IDNK (122917657).
  D-Glucose 6-phosphate <=> D-Glucose. D-Glucose 6-phosphate + H2O <=> D-Glucose + Orthophosphate (R00303, EC 3.1.3.9). Catalysed by glucose-6-phosphatase: G6PC2 (122901830), G6PC3 (122906150), G6PC1 (122906169).
  D-Glucose 6-phosphate <=> D-Fructose 6-phosphate (R00771, EC 5.3.1.9). Catalysed by glucose-6-phosphate isomerase: 122890937, GPI.
  D-Glucose 6-phosphate <=> 1D-myo-Inositol 3-phosphate (R07324, EC 5.5.1.4). Catalysed by myo-inositol-1-phosphate synthase: ISYNA1 (122909580).
  1D-myo-Inositol 3-phosphate <=> myo-Inositol. 1D-myo-Inositol 3-phosphate + H2O <=> myo-Inositol + Orthophosphate (R01187, EC 3.1.3.25). Catalysed by myo-inositol-1(or 4)-monophosphatase: IMPA2 (122903128), IMPA1 (122904483).
  Starch <=> D-Glucose 1-phosphate. Starch + Orthophosphate <=> Amylose + D-Glucose 1-phosphate (R02111, EC 2.4.1.1). Catalysed by glycogen phosphorylase: PYGL (122894114), PYGM (122913072), PYGB (122916432); glycogen debranching enzyme: AGL (122900234).
  Starch <=> Maltose + Dextrin. Starch <=> Dextrin + Maltose (R02112, EC 3.2.1.1). Catalysed by alpha-amylase: 122900257.
  Maltodextrin <=> Maltose. Maltodextrin + H2O <=> Maltose (R11262, EC 3.2.1.1). Catalysed by alpha-amylase: 122900257.
  alpha,alpha-Trehalose <=> D-Glucose. alpha,alpha-Trehalose + H2O <=> 2 D-Glucose (R00010, EC 3.2.1.28). Catalysed by alpha,alpha-trehalase: TREH (122913984).
  Succinate <=> Succinyl-CoA. GTP + Succinate + CoA <=> GDP + Orthophosphate + Succinyl-CoA (R00432, EC 6.2.1.4). Catalysed by succinyl-CoA synthetase alpha subunit: SUCLG1 (122915039); succinyl-CoA synthetase beta subunit: SUCLA2 (122907087), SUCLG2 (122909283).
  Succinate <=> Succinyl-CoA. ITP + Succinate + CoA <=> IDP + Orthophosphate + Succinyl-CoA (R00727, EC 6.2.1.4). Catalysed by succinyl-CoA synthetase alpha subunit: SUCLG1; succinyl-CoA synthetase beta subunit: SUCLA2, SUCLG2.
  Succinate <=> Fumarate. Quinone + Succinate <=> Hydroquinone + Fumarate (R02164, EC 1.3.5.1). Catalysed by succinate dehydrogenase (ubiquinone) flavoprotein subunit: SDHA (122896387); succinate dehydrogenase (ubiquinone) iron-sulfur subunit: SDHB (122899501); succinate dehydrogenase (ubiquinone) cytochrome b560 subunit: 122910054, SDHC (122918379); succinate dehydrogenase (ubiquinone) membrane anchor subunit: SDHD (122912281).
  L-Threonine <=> Glycine. L-Threonine <=> Glycine + Acetaldehyde (R00751, EC 4.1.2.48). Catalysed by threonine aldolase: 122905935.
  L-Threonine <=> 2-Oxobutanoate. L-Threonine <=> 2-Oxobutanoate + Ammonia (R00996, EC 4.3.1.19). Catalysed by L-serine/L-threonine ammonia-lyase: SDSL, SDS.
  Fe-coproporphyrin III <=> Coproporphyrin III. Fe-coproporphyrin III + 2 H+ <=> Coproporphyrin III + Fe2+ (R11329, EC 4.99.1.9). Catalysed by protoporphyrin/coproporphyrin ferrochelatase: FECH.
  Aminofructose 6-phosphate <=> Iminoerythrose 4-phosphate. Aminofructose 6-phosphate + D-Ribose 5-phosphate <=> Iminoerythrose 4-phosphate + Sedoheptulose 7-phosphate (R06590, EC 2.2.1.1). Catalysed by transketolase: TKTL2, TKTL1, TKT, 122912802.
  Cadaverine <=> 5-Aminopentanal. Cadaverine + H2O + Oxygen <=> 5-Aminopentanal + Ammonia + Hydrogen peroxide (R06740, EC 1.4.3.21). Catalysed by primary-amine oxidase: 122906170, AOC2, 122907592.
  AMP <=> ADP. ADP + H2O <=> AMP + Orthophosphate (R00122, EC 3.6.1.5). Catalysed by apyrase: ENTPD1, ENTPD3, ENTPD8.
  AMP <=> ADP. ATP + AMP <=> 2 ADP (R00127, EC 2.7.4.3). Catalysed by adenylate kinase: AK7 (122893920), AK2 (122899718), AK4 (122900051), AK5 (122900106), 122909825, AK8 (122917142), AK1 (122917223); adenylate kinase: AK6 (122918830); adenylate/nucleoside-diphosphate kinase: AK9.
  AMP <=> IMP. AMP + H2O <=> IMP + Ammonia (R00181, EC 3.5.4.6). Catalysed by AMP deaminase: AMPD1 (122898803), AMPD2 (122900298), 122907444, AMPD3 (122912721).
  IMP <=> 1-(5'-Phosphoribosyl)-5-formamido-4-imidazolecarboxamide. IMP + H2O <=> 1-(5'-Phosphoribosyl)-5-formamido-4-imidazolecarboxamide (R01127, EC 3.5.4.10). Catalysed by phosphoribosylaminoimidazolecarboxamide formyltransferase / IMP cyclohydrolase: 122900586, ATIC (122902277).
  IMP <=> Xanthosine 5'-phosphate. IMP + NAD+ + H2O <=> Xanthosine 5'-phosphate + NADH + H+ (R01130, EC 1.1.1.205). Catalysed by IMP dehydrogenase: IMPDH1 (122905045), IMPDH2 (122909440).
  Xanthosine 5'-phosphate <=> Xanthine. Xanthosine 5'-phosphate + Diphosphate <=> Xanthine + 5-Phospho-alpha-D-ribose 1-diphosphate (R02142, EC 2.4.2.8). Catalysed by hypoxanthine phosphoribosyltransferase: HPRT1 (122896869), 122917247.
  Xanthosine 5'-phosphate <=> Xanthosine. Xanthosine 5'-phosphate + H2O <=> Xanthosine + Orthophosphate (R02719, EC 3.1.3.5). Catalysed by 5'-nucleotidase: NT5C1A (122899797), NT5C2 (122901075), NT5C (122905999), NT5M (122906851), NT5C1B (122915290); 5'-nucleotidase: NT5E (122904897).
  Xanthosine <=> Xanthine. Xanthosine + Orthophosphate <=> Xanthine + alpha-D-Ribose 1-phosphate (R02297, EC 2.4.2.1). Catalysed by purine-nucleoside phosphorylase: PNP (122893146).
  AMP <=> ADP. Nucleoside triphosphate + AMP <=> NDP + ADP (R00333, EC 2.7.4.10). Catalysed by nucleoside-triphosphate--adenylate kinase: AK3 (122917750).
  L-Asparagine <=> L-Aspartate. L-Asparagine + H2O <=> L-Aspartate + Ammonia (R00485, EC 3.5.1.1). Catalysed by L-asparaginase / beta-aspartyl-peptidase: ASRGL1 (122912998).
  Sulfate <=> Adenylyl sulfate. ATP + Sulfate <=> Diphosphate + Adenylyl sulfate (R00529, EC 2.7.7.4). Catalysed by 3'-phosphoadenosine 5'-phosphosulfate synthase: PAPSS1 (122889289), PAPSS2 (122900671).
  L-Asparagine <=> L-Aspartate. ATP + L-Aspartate + L-Glutamine + H2O <=> AMP + Diphosphate + L-Asparagine + L-Glutamate (R00578, EC 6.3.5.4). Catalysed by asparagine synthase (glutamine-hydrolysing): ASNS (122904845).
  N-Acetylornithine <=> L-Ornithine. N-Acetylornithine + H2O <=> Acetate + L-Ornithine (R00669, EC 3.5.1.14). Catalysed by aminoacylase: 122909371.
  (S)-Lactate <=> Pyruvate. (S)-Lactate + NAD+ <=> Pyruvate + NADH + H+ (R00703, EC 1.1.1.27). Catalysed by L-lactate dehydrogenase: LDHB (122892612), 122900327, 122902968, 122904467, 122904895, 122909200, LDHA (122912766), 122914286, 122918498.
  Ethanol <=> Acetaldehyde. Ethanol + NADP+ <=> Acetaldehyde + NADPH + H+ (R00746, EC 1.1.1.2). Catalysed by alcohol dehydrogenase (NADP+): AKR1A1 (122899906).
  Ethanol <=> Acetaldehyde. Ethanol + NAD+ <=> Acetaldehyde + NADH + H+ (R00754, EC 1.1.1.1). Catalysed by S-(hydroxymethyl)glutathione dehydrogenase / alcohol dehydrogenase: 122889357; alcohol dehydrogenase 1/7: 122890452; alcohol dehydrogenase 6: 122890457.
  5-Phosphoribosylamine <=> 5-Phospho-alpha-D-ribose 1-diphosphate. 5-Phosphoribosylamine + Diphosphate + L-Glutamate <=> L-Glutamine + 5-Phospho-alpha-D-ribose 1-diphosphate + H2O (R01072, EC 2.4.2.14). Catalysed by amidophosphoribosyltransferase: PPAT (122889805).
  L-Leucine <=> 4-Methyl-2-oxopentanoate. L-Leucine + 2-Oxoglutarate <=> 4-Methyl-2-oxopentanoate + L-Glutamate (R01090, EC 2.6.1.42). Catalysed by branched-chain amino acid aminotransferase: BCAT1, BCAT2.
  Butanoyl-CoA <=> Crotonoyl-CoA. Butanoyl-CoA + FAD <=> FADH2 + Crotonoyl-CoA (R01175, EC 1.3.3.6, 1.3.8.1, 1.3.8.7). Catalysed by acyl-CoA oxidase: ACOX1, ACOX3; butyryl-CoA dehydrogenase: ACADS (122903346); acyl-CoA dehydrogenase: ACADM (122900100); short-chain 2-methylacyl-CoA dehydrogenase: ACADSB (122901190).
  alpha-D-Glucose <=> beta-D-Glucose (R01602, EC 5.1.3.3). Catalysed by aldose 1-epimerase: GALM (122915143).
  beta-D-Glucose <=> beta-D-Glucose 6-phosphate. ATP + beta-D-Glucose <=> ADP + beta-D-Glucose 6-phosphate (R01600, EC 2.7.1.1, 2.7.1.2). Catalysed by hexokinase: HK3, HKDC1, HK1, HK2; glucokinase: GCK.
  beta-D-Glucose <=> beta-D-Glucose 6-phosphate. beta-D-Glucose + ADP <=> beta-D-Glucose 6-phosphate + AMP (R09086, EC 2.7.1.147). Catalysed by ADP-dependent glucokinase: ADPGK (122892962).
  alpha-D-Glucose <=> alpha-D-Glucose 6-phosphate. ATP + alpha-D-Glucose <=> ADP + alpha-D-Glucose 6-phosphate (R01786, EC 2.7.1.1, 2.7.1.2). Catalysed by hexokinase: HK3, HKDC1, HK1, HK2; glucokinase: GCK.
  (S)-3-Hydroxybutanoyl-CoA <=> Acetoacetyl-CoA. (S)-3-Hydroxybutanoyl-CoA + NAD+ <=> Acetoacetyl-CoA + NADH + H+ (R01975, EC 1.1.1.35). Catalysed by 3-hydroxyacyl-CoA dehydrogenase: HADH (122889283); enoyl-CoA hydratase / 3-hydroxyacyl-CoA dehydrogenase / 3,2-trans-enoyl-CoA isomerase: EHHADH (122908770).
  2-Hexaprenyl-3-methyl-5-hydroxy-6-methoxy-1,4-benzoquinone <=> Ubiquinone-6. 2-Hexaprenyl-3-methyl-5-hydroxy-6-methoxy-1,4-benzoquinone + S-Adenosyl-L-methionine <=> Ubiquinone-6 + S-Adenosyl-L-homocysteine (R02175, EC 2.1.1.64). Catalysed by polyprenyldihydroxybenzoate methyltransferase / 3-demethylubiquinol 3-O-methyltransferase: COQ3.
  Bilirubin <=> Bilirubin beta-diglucuronide. 2 UDP-glucuronate + Bilirubin <=> 2 UDP + Bilirubin beta-diglucuronide (R02389, EC 2.4.1.17). Catalysed by glucuronosyltransferase: 122890525, 122890535, 122890541, 122902436, 122919217.
  Bilirubin beta-diglucuronide <=> D-Urobilinogen. Bilirubin beta-diglucuronide + 2 H2O + 3 Reduced acceptor <=> D-Urobilinogen + 2 D-Glucuronate + 3 Acceptor (R04979, EC 3.2.1.31). Catalysed by beta-glucuronidase: GUSB (122895312).
  Bilirubin <=> Biliverdin. Bilirubin + NAD+ <=> Biliverdin + NADH + H+ (R02391, EC 1.3.1.24). Catalysed by biliverdin reductase: BLVRA (122904644); biliverdin reductase / flavin reductase: BLVRB (122912043).
  Bilirubin <=> Biliverdin. Bilirubin + NADP+ <=> Biliverdin + NADPH + H+ (R02393, EC 1.3.1.24). Catalysed by biliverdin reductase: BLVRA; biliverdin reductase / flavin reductase: BLVRB.
  Prunasin <=> Mandelonitrile. Prunasin + H2O <=> Mandelonitrile + D-Glucose (R02558, EC 3.2.1.21). Catalysed by beta-glucosidase: 122890152.
  Long-chain acyl-CoA <=> Long-chain fatty acid. Long-chain acyl-CoA + H2O <=> Long-chain fatty acid + CoA (R09450, EC 3.1.2.2). Catalysed by acyl-coenzyme A thioesterase 1/2/4: 122892989, 122893762; acyl-coenzyme A thioesterase THEM4: 122890259, THEM4 (122900522); acyl-coenzyme A thioesterase 7: ACOT7 (122899383); acyl-coenzyme A thioesterase THEM5: THEM5 (122900523).
  Long-chain acyl-CoA <=> Long-chain alcohol. Long-chain acyl-CoA + 2 NADPH + 2 H+ <=> Long-chain alcohol + 2 NADP+ + CoA (R10104, EC 1.2.1.84). Catalysed by alcohol-forming fatty acyl-CoA reductase: FAR2 (122892119), FAR1 (122912739).
  Prunasin <=> Amygdalin. Prunasin + D-Glucose <=> Amygdalin + H2O (R02985, EC 3.2.1.21). Catalysed by beta-glucosidase: 122890152.
  (S)-3-Hydroxybutanoyl-CoA <=> Crotonoyl-CoA. (S)-3-Hydroxybutanoyl-CoA <=> Crotonoyl-CoA + H2O (R03026, EC 4.2.1.17). Catalysed by enoyl-CoA hydratase: ECHS1 (122901243); enoyl-CoA hydratase / 3-hydroxyacyl-CoA dehydrogenase / 3,2-trans-enoyl-CoA isomerase: EHHADH; enoyl-CoA hydratase / long-chain 3-hydroxyacyl-CoA dehydrogenase: HADHA (122915249).
  (S)-2-Methylbutanoyl-CoA <=> 2-Methylbut-2-enoyl-CoA. (S)-2-Methylbutanoyl-CoA + Acceptor <=> 2-Methylbut-2-enoyl-CoA + Reduced acceptor (R03172, EC 1.3.8.1, 1.3.8.5, 1.3.8.7). Catalysed by butyryl-CoA dehydrogenase: ACADS; acyl-CoA dehydrogenase: ACADM; short-chain 2-methylacyl-CoA dehydrogenase: ACADSB.
  Links (S)-2-Methylbutanoyl-CoA and CoA. (S)-2-Methylbutanoyl-CoA + Enzyme N6-(dihydrolipoyl)lysine <=> CoA + [Dihydrolipoyllysine-residue (2-methylpropanoyl)transferase] S-(2-methylbutanoyl)dihydrolipoyllysine (R03174, EC 2.3.1.168). Catalysed by 2-oxoisovalerate dehydrogenase E2 component (dihydrolipoyl transacylase): DBT (122900241).
  Lathosterol <=> 5alpha-Cholest-8-en-3beta-ol (R03353, EC 5.3.3.5). Catalysed by cholestenol Delta-isomerase: EBP.
  Calcidiol <=> Vitamin D3. Calcidiol + [Oxidized NADPH---hemoprotein reductase] + H2O <=> Vitamin D3 + [Reduced NADPH---hemoprotein reductase] + Oxygen (R03611, EC 1.14.14.24). Catalysed by vitamin D 25-hydroxylase: 122912746.
  5-Phosphoribosylamine <=> 5'-Phosphoribosylglycinamide. ATP + 5-Phosphoribosylamine + Glycine <=> ADP + Orthophosphate + 5'-Phosphoribosylglycinamide (R04144, EC 6.3.4.13). Catalysed by phosphoribosylamine--glycine ligase / phosphoribosylglycinamide formyltransferase / phosphoribosylformylglycinamidine cyclo-ligase: GART (122908323).
  5'-Phosphoribosylglycinamide <=> 5'-Phosphoribosyl-N-formylglycinamide. 10-Formyltetrahydrofolate + 5'-Phosphoribosylglycinamide <=> Tetrahydrofolate + 5'-Phosphoribosyl-N-formylglycinamide (R04325, EC 2.1.2.2). Catalysed by phosphoribosylamine--glycine ligase / phosphoribosylglycinamide formyltransferase / phosphoribosylformylglycinamidine cyclo-ligase: GART.
  5'-Phosphoribosyl-N-formylglycinamide <=> 2-(Formamido)-N1-(5'-phosphoribosyl)acetamidine. ATP + 5'-Phosphoribosyl-N-formylglycinamide + L-Glutamine + H2O <=> ADP + Orthophosphate + 2-(Formamido)-N1-(5'-phosphoribosyl)acetamidine + L-Glutamate (R04463, EC 6.3.5.3). Catalysed by phosphoribosylformylglycinamidine synthase: PFAS (122906739).
  2-(Formamido)-N1-(5'-phosphoribosyl)acetamidine <=> Aminoimidazole ribotide. ATP + 2-(Formamido)-N1-(5'-phosphoribosyl)acetamidine <=> ADP + Orthophosphate + Aminoimidazole ribotide (R04208, EC 6.3.3.1). Catalysed by phosphoribosylamine--glycine ligase / phosphoribosylglycinamide formyltransferase / phosphoribosylformylglycinamidine cyclo-ligase: GART.
  1-(5-Phospho-D-ribosyl)-5-amino-4-imidazolecarboxylate <=> Aminoimidazole ribotide. 1-(5-Phospho-D-ribosyl)-5-amino-4-imidazolecarboxylate <=> Aminoimidazole ribotide + CO2 (R04209, EC 4.1.1.21). Catalysed by phosphoribosylaminoimidazole carboxylase / phosphoribosylaminoimidazole-succinocarboxamide synthase: PAICS (122889803).
  1-(5-Phospho-D-ribosyl)-5-amino-4-imidazolecarboxylate <=> 1-(5'-Phosphoribosyl)-5-amino-4-(N-succinocarboxamide)-imidazole. ATP + 1-(5-Phospho-D-ribosyl)-5-amino-4-imidazolecarboxylate + L-Aspartate <=> ADP + Orthophosphate + 1-(5'-Phosphoribosyl)-5-amino-4-(N-succinocarboxamide)-imidazole (R04591, EC 6.3.2.6). Catalysed by phosphoribosylaminoimidazole carboxylase / phosphoribosylaminoimidazole-succinocarboxamide synthase: PAICS.
  1-(5'-Phosphoribosyl)-5-amino-4-(N-succinocarboxamide)-imidazole <=> 1-(5'-Phosphoribosyl)-5-amino-4-imidazolecarboxamide. 1-(5'-Phosphoribosyl)-5-amino-4-(N-succinocarboxamide)-imidazole <=> Fumarate + 1-(5'-Phosphoribosyl)-5-amino-4-imidazolecarboxamide (R04559, EC 4.3.2.2). Catalysed by adenylosuccinate lyase: ADSL (122891652).
  1-(5'-Phosphoribosyl)-5-amino-4-imidazolecarboxamide <=> 1-(5'-Phosphoribosyl)-5-formamido-4-imidazolecarboxamide. 10-Formyltetrahydrofolate + 1-(5'-Phosphoribosyl)-5-amino-4-imidazolecarboxamide <=> Tetrahydrofolate + 1-(5'-Phosphoribosyl)-5-formamido-4-imidazolecarboxamide (R04560, EC 2.1.2.3). Catalysed by phosphoribosylaminoimidazolecarboxamide formyltransferase / IMP cyclohydrolase: 122900586, ATIC.
  (2S,3S)-3-Hydroxy-2-methylbutanoyl-CoA <=> 2-Methylacetoacetyl-CoA. (2S,3S)-3-Hydroxy-2-methylbutanoyl-CoA + NAD+ <=> 2-Methylacetoacetyl-CoA + NADH + H+ (R04203, EC 1.1.1.178, 1.1.1.35). Catalysed by 3-hydroxyacyl-CoA dehydrogenase: HADH; enoyl-CoA hydratase / 3-hydroxyacyl-CoA dehydrogenase / 3,2-trans-enoyl-CoA isomerase: EHHADH; 3-hydroxyacyl-CoA dehydrogenase / 3-hydroxy-2-methylbutyryl-CoA dehydrogenase: 122894392, HSD17B10 (122896272), 122916941.
  (2S,3S)-3-Hydroxy-2-methylbutanoyl-CoA <=> 2-Methylbut-2-enoyl-CoA. (2S,3S)-3-Hydroxy-2-methylbutanoyl-CoA <=> 2-Methylbut-2-enoyl-CoA + H2O (R04204, EC 4.2.1.17). Catalysed by enoyl-CoA hydratase: ECHS1; enoyl-CoA hydratase / 3-hydroxyacyl-CoA dehydrogenase / 3,2-trans-enoyl-CoA isomerase: EHHADH; enoyl-CoA hydratase / long-chain 3-hydroxyacyl-CoA dehydrogenase: HADHA.
  Lathosterol <=> 7-Dehydrocholesterol. Lathosterol + 2 Ferrocytochrome b5 + Oxygen + 2 H+ <=> 7-Dehydrocholesterol + 2 Ferricytochrome b5 + 2 H2O (R07215, EC 1.14.19.20). Catalysed by Delta7-sterol 5-desaturase: SC5D.
  1,7-Dimethylxanthine <=> Caffeine. Caffeine + NADPH + Oxygen + H+ <=> 1,7-Dimethylxanthine + NADP+ + Formaldehyde + H2O (R07939, EC 1.14.14.1). Catalysed by cytochrome P450 family 1 subfamily A2: 122893016.
  1,7-Dimethylxanthine <=> 5-Acetylamino-6-formylamino-3-methyluracil (R07940, EC 2.3.1.5). Catalysed by arylamine N-acetyltransferase: 122889838.
  1,7-Dimethylxanthine <=> 1,7-Dimethyluric acid. 1,7-Dimethylxanthine + Oxygen + H2O <=> 1,7-Dimethyluric acid + Hydrogen peroxide (R07977, EC 1.17.3.2). Catalysed by xanthine dehydrogenase/oxidase: XDH (122915181).
  alpha-D-Glucose <=> alpha-D-Glucose 6-phosphate. alpha-D-Glucose + ADP <=> alpha-D-Glucose 6-phosphate + AMP (R09085, EC 2.7.1.147). Catalysed by ADP-dependent glucokinase: ADPGK.
  Very-long-chain (3R)-3-hydroxyacyl-CoA <=> Very-long-chain 3-oxoacyl-CoA. Very-long-chain (3R)-3-hydroxyacyl-CoA + NADP+ <=> Very-long-chain 3-oxoacyl-CoA + NADPH + H+ (R10826, EC 1.1.1.330). Catalysed by 17beta-estradiol 17-dehydrogenase / very-long-chain 3-oxoacyl-CoA reductase: HSD17B12 (122912858).
  Very-long-chain (3R)-3-hydroxyacyl-CoA <=> Very-long-chain trans-2,3-dehydroacyl-CoA. Very-long-chain (3R)-3-hydroxyacyl-CoA <=> Very-long-chain trans-2,3-dehydroacyl-CoA + H2O (R10827, EC 4.2.1.134). Catalysed by very-long-chain (3R)-3-hydroxyacyl-CoA dehydratase: HACD1 (122891428), HACD3 (122894199), HACD2 (122908868), HACD4 (122917567).
  Very-long-chain trans-2,3-dehydroacyl-CoA <=> Very-long-chain acyl-CoA. Very-long-chain acyl-CoA + NADP+ <=> Very-long-chain trans-2,3-dehydroacyl-CoA + NADPH + H+ (R10828, EC 1.3.1.93). Catalysed by very-long-chain enoyl-CoA reductase: TECR (122909544).
  UDP-glucose <=> D-Glucose 1-phosphate. UDP-glucose + H2O <=> UMP + D-Glucose 1-phosphate (R00287, EC 3.6.1.9). Catalysed by ectonucleotide pyrophosphatase/phosphodiesterase family member 1/3: ENPP1 (122906611), ENPP3 (122906621).
  UDP-glucose <=> D-Glucose 1-phosphate. UTP + D-Glucose 1-phosphate <=> Diphosphate + UDP-glucose (R00289, EC 2.7.7.9). Catalysed by UTP--glucose-1-phosphate uridylyltransferase: UGP2 (122916528).
  UDP-glucose <=> Amylose. UDP-glucose + Amylose <=> UDP + Amylose (R00292, EC 2.4.1.11). Catalysed by glycogen synthase: GYS2 (122891238), GYS1 (122911840); glycogenin: GYG2 (122897697), GYG1 (122908587).
  D-Fructose <=> D-Fructose 6-phosphate. ATP + D-Fructose <=> ADP + D-Fructose 6-phosphate (R00760, EC 2.7.1.1). Catalysed by hexokinase: HK3, HKDC1, HK1, HK2.
  Sucrose <=> D-Fructose. Sucrose + H2O <=> D-Fructose + D-Glucose (R00801, EC 3.2.1.10, 3.2.1.20, 3.2.1.48). Catalysed by sucrase-isomaltase: SI (122910467); maltase-glucoamylase: 122905146, MGAM (122905147); lysosomal alpha-glucosidase: GAA (122905914); neutral alpha-glucosidase C: GANC (122892910).
  (S)-3-Methyl-2-oxopentanoic acid + Enzyme N6-(lipoyl)lysine <=> [Dihydrolipoyllysine-residue (2-methylpropanoyl)transferase] S-(2-methylbutanoyl)dihydrolipoyllysine + CO2 (R04225, EC 1.2.4.4). Catalysed by 2-oxoisovalerate dehydrogenase E1 component subunit alpha: BCKDHA (122912066); 2-oxoisovalerate dehydrogenase E1 component subunit beta: BCKDHB (122905127).
  Episterol + 2 Ferrocytochrome b5 + Oxygen + 2 H+ <=> 5,7,24(28)-Ergostatrienol + 2 Ferricytochrome b5 + 2 H2O (R07505). Catalysed by Delta7-sterol 5-desaturase: SC5D.
  Enzyme N6-(dihydrolipoyl)lysine + NAD+ <=> Enzyme N6-(lipoyl)lysine + NADH + H+ (R07618, EC 1.8.1.4). Catalysed by dihydrolipoyl dehydrogenase: DLD.

## Other genes on the map
  PDHX (122912836): dihydrolipoamide dehydrogenase-binding protein of pyruvate dehydrogenase complex [K13997]
  BPNT2 (122904581): Golgi-resident adenosine 3',5'-bisphosphate 3'-phosphatase [K15759; EC 3.1.3.7]

## Modules complete in this genome
  C10-C20 isoprenoid biosynthesis, non-plant eukaryotes (M00367)
  C5 isoprenoid biosynthesis, mevalonate pathway (M00095)
  Heme biosynthesis, animals and fungi, glycine => heme (M00868)
